604330.0 (lanl/friendlyNets): Fructose and mannose metabolism
Organism: Parafannyhessea umbonata
3 reactions and 6 genes.
The model file names no subsystems; reactions are grouped by the subsystem or pathway that their identifiers have in BiGG, VMH, KEGG or MetaCyc, so a group may be only a fragment of its pathway.

reaction | equation | compartment | EC | gene rule | PMID
Protein-N(pai)-phosphohistidine:sugar N(pai)-phosphotransferase | L-Sorbose + Protein N-pros-phosphohistidine <=> L-Sorbose 1P + Protein histidine | cytosol | 2.7.1.69 | SDR86935.1 or SDR68164.1 or SDR92222.1 | -
ATP:D-fructose-1-phosphate 6-phosphotransferase | ATP + D-fructose-1-phosphate => ADP + H+ + D-fructose-1,6-bisphosphate | cytosol | 2.7.1.56 | SDR76156.1 or SDR87347.1 | -
D-Fructose 1-phosphate D-glyceraldehyde-3-phosphate-lyase | D-fructose-1-phosphate <=> D-Glyceraldehyde + Glycerone-phosphate | cytosol | 4.1.2.13 | SDR66715.1 | -